Biosynthesis of cofactors - Novosphingobium sp. P6W (part 1 of 2)
KEGG pathway nov01240
Organism: Novosphingobium sp. P6W (Prokaryotes > Bacteria > Alphaproteobacteria > Novosphingobium)
Projected from a reference pathway through KEGG orthologs, so not all of it need apply to this organism.
Only part of this genome's gene assignments is listed here.
Class: Pathway map

Cobalamin biosynthesis, aerobic, uroporphyrinogen III => precorrin 2 => cobyrinate a,c-diamide (module M00925, complete in this genome):
(1) Uroporphyrinogen III => Precorrin 2. 2 S-Adenosyl-L-methionine + Uroporphyrinogen III <=> 2 S-Adenosyl-L-homocysteine + Precorrin 2 (R03194, EC 2.1.1.107). Catalysed by uroporphyrin-III C-methyltransferase / precorrin-2 dehydrogenase / sirohydrochlorin ferrochelatase: TQ38_015165; uroporphyrin-III C-methyltransferase: cobA (TQ38_013140), cobA (TQ38_022835).
(2) Precorrin 2 => Precorrin 3A. S-Adenosyl-L-methionine + Precorrin 2 <=> S-Adenosyl-L-homocysteine + Precorrin 3A + H+ (R03948, EC 2.1.1.130). Catalysed by precorrin-2/cobalt-factor-2 C20-methyltransferase: cobI (TQ38_023160).
(3) Precorrin 3A => Precorrin 3B. Precorrin 3A + Oxygen + NADH + H+ <=> Precorrin 3B + NAD+ + H2O (R05217, EC 1.14.13.83). Catalysed by precorrin-3B synthase: TQ38_023150.
(4) Precorrin 3B => Precorrin 4. S-Adenosyl-L-methionine + Precorrin 3B <=> S-Adenosyl-L-homocysteine + Precorrin 4 (R05180, EC 2.1.1.131). Catalysed by precorrin-3B C17-methyltransferase / cobalt-factor III methyltransferase: cobJ (TQ38_023165).
(5) Precorrin 4 => Precorrin 5. S-Adenosyl-L-methionine + Precorrin 4 <=> S-Adenosyl-L-homocysteine + Precorrin 5 (R05181, EC 2.1.1.133). Catalysed by precorrin-4/cobalt-precorrin-4 C11-methyltransferase: cobM (TQ38_023185).
(6) Precorrin 5 => Precorrin 6X. Precorrin 6X + Acetate + S-Adenosyl-L-homocysteine <=> Precorrin 5 + S-Adenosyl-L-methionine + H2O (R05219, EC 2.1.1.152). Catalysed by precorrin-6A synthase: TQ38_023190.
(7) Precorrin 6X => Precorrin 6Y. Precorrin 6Y + NADP+ <=> Precorrin 6X + NADPH + H+ (R05150, EC 1.3.1.54). Catalysed by precorrin-6A/cobalt-precorrin-6A reductase: TQ38_023170.
(8) Precorrin 6Y => Precorrin 8X. 2 S-Adenosyl-L-methionine + Precorrin 6Y <=> 2 S-Adenosyl-L-homocysteine + Precorrin 8X + CO2 (R05149, EC 2.1.1.132). Catalysed by precorrin-6B C5,15-methyltransferase / cobalt-precorrin-6B C5,C15-methyltransferase: TQ38_023175.
(9) Precorrin 8X <=> Hydrogenobyrinate (R05177, EC 5.4.99.61). Catalysed by precorrin-8X/cobalt-precorrin-8 methylmutase: TQ38_023155.
(10) Hydrogenobyrinate => Hydrogenobyrinate a,c diamide. Hydrogenobyrinate + 2 L-Glutamine + 2 ATP + 2 H2O <=> Hydrogenobyrinate a,c diamide + 2 Orthophosphate + 2 L-Glutamate + 2 ADP (R05224, EC 6.3.5.9). Catalysed by cobyrinic acid a,c-diamide synthase: TQ38_000200.
(11) Hydrogenobyrinate a,c diamide => Cob(II)yrinate a,c diamide. Hydrogenobyrinate a,c diamide + Cobalt ion + ATP + H2O <=> Cob(II)yrinate a,c diamide + Orthophosphate + ADP + H+ (R05227, EC 6.6.1.2). Catalysed by cobaltochelatase CobN: TQ38_021995; cobaltochelatase CobS: cobS (TQ38_010480); cobaltochelatase CobT: cobT (TQ38_008005).

Cobalamin biosynthesis, cobyrinate a,c-diamide => cobalamin (module M00122, complete in this genome):
(1) Cob(II)yrinate a,c diamide => Adenosyl cobyrinate a,c diamide. 2 ATP + 2 Cob(II)yrinate a,c diamide + [Reduced NADPH---hemoprotein reductase] <=> 2 Triphosphate + 2 Adenosyl cobyrinate a,c diamide + [Oxidized NADPH---hemoprotein reductase] (R12184, EC 2.5.1.17). Catalysed by cob(I)alamin adenosyltransferase: TQ38_001230; cob(I)alamin adenosyltransferase: cobO (TQ38_022000).
(2) Adenosyl cobyrinate a,c diamide => Adenosyl cobyrinate hexaamide. Adenosyl cobyrinate a,c diamide + 4 L-Glutamine + 4 ATP + 4 H2O <=> Adenosyl cobyrinate hexaamide + 4 L-Glutamate + 4 Orthophosphate + 4 ADP (R05225, EC 6.3.5.10). Catalysed by adenosylcobyric acid synthase: TQ38_000240.
(3) Adenosyl cobyrinate hexaamide => Adenosyl cobinamide. ATP + Adenosyl cobyrinate hexaamide + (R)-1-Aminopropan-2-ol <=> ADP + Orthophosphate + Adenosyl cobinamide (R07302, EC 6.3.1.10). Catalysed by cobalamin biosynthesis protein CobC: TQ38_000230; adenosylcobinamide-phosphate synthase: cobD (TQ38_000235).
(4) Adenosyl cobinamide => Adenosyl cobinamide phosphate. Adenosyl cobinamide + ATP <=> Adenosyl cobinamide phosphate + ADP (R05221, EC 2.7.1.156). Catalysed by adenosylcobinamide kinase / adenosylcobinamide-phosphate guanylyltransferase: TQ38_000245. Alternatively: Adenosyl cobinamide + GTP <=> Adenosyl cobinamide phosphate + GDP (R06558, EC 2.7.1.156). Catalysed by adenosylcobinamide kinase / adenosylcobinamide-phosphate guanylyltransferase: TQ38_000245.
  Alternative to steps 3-4: Adenosyl cobyrinate hexaamide => Adenosyl cobinamide phosphate. Adenosyl cobyrinate hexaamide + D-1-Aminopropan-2-ol O-phosphate + ATP <=> Adenosyl cobinamide phosphate + ADP + Orthophosphate (R06529, EC 6.3.1.10). Catalysed by cobalamin biosynthesis protein CobC: TQ38_000230; adenosylcobinamide-phosphate synthase: cobD.
(5) Adenosyl cobinamide phosphate => Adenosine-GDP-cobinamide. Adenosyl cobinamide phosphate + GTP <=> Adenosine-GDP-cobinamide + Diphosphate (R05222, EC 2.7.7.62). Catalysed by adenosylcobinamide kinase / adenosylcobinamide-phosphate guanylyltransferase: TQ38_000245.
(6) New starting compound: Dimethylbenzimidazole => N1-(5-Phospho-alpha-D-ribosyl)-5,6-dimethylbenzimidazole. Nicotinate D-ribonucleotide + Dimethylbenzimidazole <=> Nicotinate + N1-(5-Phospho-alpha-D-ribosyl)-5,6-dimethylbenzimidazole + H+ (R04148, EC 2.4.2.21). Catalysed by nicotinate-nucleotide--dimethylbenzimidazole phosphoribosyltransferase: cobT (TQ38_000215).
(7) N1-(5-Phospho-alpha-D-ribosyl)-5,6-dimethylbenzimidazole => alpha-Ribazole. N1-(5-Phospho-alpha-D-ribosyl)-5,6-dimethylbenzimidazole + H2O <=> alpha-Ribazole + Orthophosphate (R04594, EC 3.1.3.73). Catalysed by alpha-ribazole phosphatase: TQ38_000220.
(8) Adenosine-GDP-cobinamide + alpha-Ribazole => Cobamide coenzyme. Cobamide coenzyme + GMP <=> Adenosine-GDP-cobinamide + alpha-Ribazole (R05223, EC 2.7.8.26). Catalysed by adenosylcobinamide-GDP ribazoletransferase: TQ38_000225.

Pimeloyl-ACP biosynthesis, BioC-BioH pathway, malonyl-ACP => pimeloyl-ACP (module M00572, complete in this genome):
(1) Malonyl-[acyl-carrier protein] => Malonyl-[acp] methyl ester. S-Adenosyl-L-methionine + Malonyl-[acyl-carrier protein] <=> S-Adenosyl-L-homocysteine + Malonyl-[acp] methyl ester (R09543, EC 2.1.1.197). Catalysed by malonyl-CoA O-methyltransferase: TQ38_015470.
(2) Malonyl-[acp] methyl ester => 3-Ketoglutaryl-[acp] methyl ester. Malonyl-[acp] methyl ester + Malonyl-[acyl-carrier protein] <=> 3-Ketoglutaryl-[acp] methyl ester + CO2 + Acyl-carrier protein (R10115, EC 2.3.1.179). Catalysed by 3-oxoacyl-[acyl-carrier-protein] synthase II: fabF (TQ38_006700).
(3) 3-Ketoglutaryl-[acp] methyl ester => 3-Hydroxyglutaryl-[acp] methyl ester. 3-Ketoglutaryl-[acp] methyl ester + NADPH + H+ <=> 3-Hydroxyglutaryl-[acp] methyl ester + NADP+ (R10116, EC 1.1.1.100). Catalysed by 3-oxoacyl-[acyl-carrier protein] reductase: TQ38_008490, TQ38_010885, fabG (TQ38_011450), TQ38_017225, TQ38_019125, TQ38_020305, TQ38_020575, TQ38_023395, TQ38_023930, TQ38_025815.
(4) 3-Hydroxyglutaryl-[acp] methyl ester => Enoylglutaryl-[acp] methyl ester. 3-Hydroxyglutaryl-[acp] methyl ester <=> Enoylglutaryl-[acp] methyl ester + H2O (R10117, EC 4.2.1.59). Catalysed by 3-hydroxyacyl-[acyl-carrier-protein] dehydratase: fabZ (TQ38_012105).
(5) Enoylglutaryl-[acp] methyl ester => Glutaryl-[acp] methyl ester. Enoylglutaryl-[acp] methyl ester + NADPH + H+ <=> Glutaryl-[acp] methyl ester + NADP+ (R10118, EC 1.3.1.10). Catalysed by enoyl-[acyl-carrier protein] reductase I: TQ38_000390.
(6) Glutaryl-[acp] methyl ester => 3-Ketopimeloyl-[acp] methyl ester. Glutaryl-[acp] methyl ester + Malonyl-[acyl-carrier protein] <=> 3-Ketopimeloyl-[acp] methyl ester + CO2 + Acyl-carrier protein (R10119, EC 2.3.1.179). Catalysed by 3-oxoacyl-[acyl-carrier-protein] synthase II: fabF.
(7) 3-Ketopimeloyl-[acp] methyl ester => 3-Hydroxypimeloyl-[acp] methyl ester. 3-Ketopimeloyl-[acp] methyl ester + NADPH + H+ <=> 3-Hydroxypimeloyl-[acp] methyl ester + NADP+ (R10120, EC 1.1.1.100). Catalysed by 3-oxoacyl-[acyl-carrier protein] reductase: TQ38_008490, TQ38_010885, fabG, TQ38_017225, TQ38_019125, TQ38_020305, TQ38_020575, TQ38_023395, TQ38_023930, TQ38_025815.
(8) 3-Hydroxypimeloyl-[acp] methyl ester => Enoylpimeloyl-[acp] methyl ester. 3-Hydroxypimeloyl-[acp] methyl ester <=> Enoylpimeloyl-[acp] methyl ester + H2O (R10121, EC 4.2.1.59). Catalysed by 3-hydroxyacyl-[acyl-carrier-protein] dehydratase: fabZ.
(9) Enoylpimeloyl-[acp] methyl ester => Pimeloyl-[acyl-carrier protein] methyl ester. Enoylpimeloyl-[acp] methyl ester + NADPH + H+ <=> Pimeloyl-[acyl-carrier protein] methyl ester + NADP+ (R10122, EC 1.3.1.10). Catalysed by enoyl-[acyl-carrier protein] reductase I: TQ38_000390.
(10) Pimeloyl-[acyl-carrier protein] methyl ester => Pimeloyl-[acyl-carrier protein]. Pimeloyl-[acyl-carrier protein] methyl ester + H2O <=> Pimeloyl-[acyl-carrier protein] + Methanol (R09725, EC 3.1.1.85). Catalysed by pimeloyl-[acyl-carrier protein] methyl ester esterase: TQ38_015465.

NAD biosynthesis, aspartate => quinolinate => NAD (module M00115, complete in this genome):
(1) L-Aspartate => Iminoaspartate. L-Aspartate + Oxygen <=> Iminoaspartate + Hydrogen peroxide (R00481, EC 1.4.3.16). Catalysed by L-aspartate oxidase: TQ38_015340.
(2) Iminoaspartate => Quinolinate. Quinolinate + 2 H2O + Orthophosphate <=> Iminoaspartate + Glycerone phosphate (R04292, EC 2.5.1.72). Catalysed by quinolinate synthase: TQ38_002925.
(3) Quinolinate => Nicotinate D-ribonucleotide. Nicotinate D-ribonucleotide + Diphosphate + CO2 <=> Quinolinate + 5-Phospho-alpha-D-ribose 1-diphosphate (R03348, EC 2.4.2.19). Catalysed by nicotinate-nucleotide pyrophosphorylase (carboxylating): nadC (TQ38_000305).
(4) Nicotinate D-ribonucleotide => Deamino-NAD+. ATP + Nicotinate D-ribonucleotide <=> Diphosphate + Deamino-NAD+ (R03005, EC 2.7.7.18). Catalysed by nicotinate-nucleotide adenylyltransferase: TQ38_000440.
(5) Deamino-NAD+ => NAD+. ATP + Deamino-NAD+ + Ammonia <=> AMP + Diphosphate + NAD+ (R00189, EC 6.3.1.5). Catalysed by NAD+ synthase: TQ38_015675. Alternatively: ATP + Deamino-NAD+ + L-Glutamine + H2O <=> AMP + Diphosphate + NAD+ + L-Glutamate (R00257, EC 6.3.5.1). Catalysed by NAD+ synthase (glutamine-hydrolysing): TQ38_004265.

Pyrimidine ribonucleotide biosynthesis, UMP => UDP/UTP,CDP/CTP (module M00052, complete in this genome):
(1) UMP <=> UDP. ATP + UMP <=> ADP + UDP (R00158, EC 2.7.4.22). Catalysed by uridylate kinase: TQ38_012145.
(2) UDP <=> UTP. ATP + UDP <=> ADP + UTP (R00156, EC 2.7.4.6). Catalysed by nucleoside-diphosphate kinase: TQ38_007270.
(3) UTP => CTP. ATP + UTP + Ammonia <=> ADP + Orthophosphate + CTP (R00571, EC 6.3.4.2). Catalysed by CTP synthase: TQ38_008420. Alternatively: ATP + UTP + L-Glutamine + H2O <=> ADP + Orthophosphate + CTP + L-Glutamate (R00573, EC 6.3.4.2). Catalysed by CTP synthase: TQ38_008420.
(4) CTP <=> CDP. ATP + CDP <=> ADP + CTP (R00570, EC 2.7.4.6). Catalysed by nucleoside-diphosphate kinase: TQ38_007270.

Coenzyme A biosynthesis, pantothenate => CoA (module M00120, complete in this genome):
(1) Pantothenate => D-4'-Phosphopantothenate. ATP + Pantothenate <=> ADP + D-4'-Phosphopantothenate (R03018, EC 2.7.1.33). Catalysed by type III pantothenate kinase: TQ38_008285.
(2) D-4'-Phosphopantothenate => (R)-4'-Phosphopantothenoyl-L-cysteine. CTP + D-4'-Phosphopantothenate + L-Cysteine <=> CMP + Diphosphate + (R)-4'-Phosphopantothenoyl-L-cysteine (R04231, EC 6.3.2.5). Catalysed by phosphopantothenoylcysteine decarboxylase / phosphopantothenate---cysteine ligase: TQ38_003020.
(3) (R)-4'-Phosphopantothenoyl-L-cysteine => Pantetheine 4'-phosphate. (R)-4'-Phosphopantothenoyl-L-cysteine <=> Pantetheine 4'-phosphate + CO2 (R03269, EC 4.1.1.36). Catalysed by phosphopantothenoylcysteine decarboxylase / phosphopantothenate---cysteine ligase: TQ38_003020.
(4) Pantetheine 4'-phosphate => Dephospho-CoA. ATP + Pantetheine 4'-phosphate <=> Diphosphate + Dephospho-CoA (R03035, EC 2.7.7.3). Catalysed by pantetheine-phosphate adenylyltransferase: TQ38_010145.
(5) Dephospho-CoA => CoA. ATP + Dephospho-CoA <=> ADP + CoA (R00130, EC 2.7.1.24). Catalysed by dephospho-CoA kinase: TQ38_000645.

Biotin biosynthesis, pimeloyl-ACP/CoA => biotin (module M00123, complete in this genome):
(1) Pimeloyl-[acyl-carrier protein] => 8-Amino-7-oxononanoate. Pimeloyl-[acyl-carrier protein] + L-Alanine <=> 8-Amino-7-oxononanoate + Acyl-carrier protein + CO2 (R10124, EC 2.3.1.47). Catalysed by 8-amino-7-oxononanoate synthase: bioF (TQ38_015460).
(2) New starting compound: Pimeloyl-CoA => 8-Amino-7-oxononanoate. Pimeloyl-CoA + L-Alanine <=> 8-Amino-7-oxononanoate + CoA + CO2 (R03210, EC 2.3.1.47). Catalysed by 8-amino-7-oxononanoate synthase: bioF.
(3) 8-Amino-7-oxononanoate => 7,8-Diaminononanoate. S-Adenosyl-L-methionine + 8-Amino-7-oxononanoate <=> S-Adenosyl-4-methylthio-2-oxobutanoate + 7,8-Diaminononanoate (R03231, EC 2.6.1.62). Catalysed by adenosylmethionine---8-amino-7-oxononanoate aminotransferase: TQ38_015480.
(4) 7,8-Diaminononanoate => Dethiobiotin. ATP + 7,8-Diaminononanoate + CO2 <=> ADP + Orthophosphate + Dethiobiotin (R03182, EC 6.3.3.3). Catalysed by dethiobiotin synthetase: TQ38_015475.
(5) Dethiobiotin => Biotin. Dethiobiotin + Sulfur donor + 2 S-Adenosyl-L-methionine + 2 e- + 2 H+ <=> Biotin + 2 L-Methionine + 2 5'-Deoxyadenosine (R01078, EC 2.8.1.6). Catalysed by biotin synthase: bioB (TQ38_011165).

Molybdenum cofactor biosynthesis, GTP => molybdenum cofactor (module M00880, complete in this genome):
(1) GTP => (8S)-3',8-Cyclo-7,8-dihydroguanosine 5'-triphosphate. GTP + S-Adenosyl-L-methionine + Reduced acceptor <=> (8S)-3',8-Cyclo-7,8-dihydroguanosine 5'-triphosphate + 5'-Deoxyadenosine + L-Methionine + Acceptor (R09394, EC 4.1.99.22). Catalysed by GTP 3',8-cyclase: moaA (TQ38_015060).
(2) (8S)-3',8-Cyclo-7,8-dihydroguanosine 5'-triphosphate => Precursor Z. (8S)-3',8-Cyclo-7,8-dihydroguanosine 5'-triphosphate + H2O <=> Precursor Z + Diphosphate (R11372, EC 4.6.1.17). Catalysed by cyclic pyranopterin monophosphate synthase: moaC (TQ38_008370).
(3) Precursor Z => Molybdopterin. Precursor Z + 2 Thiocarboxy-[sulfur-carrier protein] <=> Molybdopterin + 2 Sulfur-carrier protein (R09395, EC 2.8.1.12). Catalysed by molybdopterin synthase catalytic subunit: TQ38_015050.
(4) Molybdopterin => Adenylated molybdopterin. ATP + Molybdopterin <=> Diphosphate + Adenylated molybdopterin (R09726, EC 2.7.7.75). Catalysed by molybdopterin adenylyltransferase: moaB (TQ38_011370).
(5) Adenylated molybdopterin => Molybdoenzyme molybdenum cofactor. Adenylated molybdopterin + Molybdate <=> Molybdoenzyme molybdenum cofactor + AMP + H2O (R09735, EC 2.10.1.1). Catalysed by molybdopterin molybdotransferase: TQ38_008365, TQ38_022840.

Adenine ribonucleotide biosynthesis, IMP => ADP,ATP (module M00049, complete in this genome):
(1) IMP => N6-(1,2-Dicarboxyethyl)-AMP. GTP + IMP + L-Aspartate <=> GDP + Orthophosphate + N6-(1,2-Dicarboxyethyl)-AMP (R01135, EC 6.3.4.4). Catalysed by adenylosuccinate synthase: TQ38_012600.
(2) N6-(1,2-Dicarboxyethyl)-AMP => AMP. N6-(1,2-Dicarboxyethyl)-AMP <=> Fumarate + AMP (R01083, EC 4.3.2.2). Catalysed by adenylosuccinate lyase: TQ38_012330.
(3) AMP => ADP. ATP + AMP <=> 2 ADP (R00127, EC 2.7.4.3). Catalysed by adenylate kinase: TQ38_013425.
(4) ADP => ATP. ATP + NDP <=> ADP + Nucleoside triphosphate (R00331, EC 2.7.4.6). Catalysed by nucleoside-diphosphate kinase: TQ38_007270.

Lipoic acid biosynthesis, plants and bacteria, octanoyl-ACP => dihydrolipoyl-E2/H (module M00881, complete in this genome):
(1) Octanoyl-[acp] => [Lipoyl-carrier protein E2]-N6-octanoyl-L-lysine. Octanoyl-[acp] + Lipoyl-carrier protein E2 <=> [Lipoyl-carrier protein E2]-N6-octanoyl-L-lysine + Acyl-carrier protein (R12427, EC 2.3.1.181). Catalysed by lipoyl(octanoyl) transferase: TQ38_003675.
(2) [Lipoyl-carrier protein E2]-N6-octanoyl-L-lysine => Enzyme N6-(dihydrolipoyl)lysine. [Lipoyl-carrier protein E2]-N6-octanoyl-L-lysine + [Fe-S] cluster scaffold protein carrying a [4Fe-4S]2+ cluster + 2 S-Adenosyl-L-methionine + 2 Reduced [2Fe-2S] ferredoxin + 8 H+ <=> Enzyme N6-(dihydrolipoyl)lysine + [Fe-S] cluster scaffold protein + 2 Hydrogen sulfide + 4 Fe2+ + 2 L-Methionine + 2 5'-Deoxyadenosine + 2 Oxidized [2Fe-2S] ferredoxin (R12423, EC 2.8.1.8). Catalysed by lipoyl synthase: lipA (TQ38_009490).
(3) From the substrate of step 1: Octanoyl-[acp] => [Glycine cleavage system H]-N6-octanoyl-L-lysine. Octanoyl-[acp] + Glycine cleavage system H <=> [Glycine cleavage system H]-N6-octanoyl-L-lysine + Acyl-carrier protein (R12428, EC 2.3.1.181). Catalysed by lipoyl(octanoyl) transferase: TQ38_003675.
(4) [Glycine cleavage system H]-N6-octanoyl-L-lysine => Dihydrolipoylprotein. [Glycine cleavage system H]-N6-octanoyl-L-lysine + [Fe-S] cluster scaffold protein carrying a [4Fe-4S]2+ cluster + 2 S-Adenosyl-L-methionine + 2 Reduced [2Fe-2S] ferredoxin + 8 H+ <=> Dihydrolipoylprotein + [Fe-S] cluster scaffold protein + 2 Hydrogen sulfide + 4 Fe2+ + 2 L-Methionine + 2 5'-Deoxyadenosine + 2 Oxidized [2Fe-2S] ferredoxin (R12424, EC 2.8.1.8). Catalysed by lipoyl synthase: lipA.

Glutathione biosynthesis, glutamate => glutathione (module M00118, complete in this genome):
(1) L-Glutamate => gamma-L-Glutamyl-L-cysteine. ATP + L-Glutamate + L-Cysteine <=> ADP + Orthophosphate + gamma-L-Glutamyl-L-cysteine (R00894, EC 6.3.2.2). Catalysed by glutamate---cysteine ligase: TQ38_014935.
(2) gamma-L-Glutamyl-L-cysteine => Glutathione. ATP + gamma-L-Glutamyl-L-cysteine + Glycine <=> ADP + Orthophosphate + Glutathione (R00497, EC 6.3.2.3). Catalysed by glutathione synthase: TQ38_009725.

Cobalamin biosynthesis, anaerobic, uroporphyrinogen III => sirohydrochlorin => cobyrinate a,c-diamide (module M00924, partly present):
(1) Uroporphyrinogen III => Precorrin 2. Reaction R03194 (TQ38_015165, cobA), as in step 1 of module M00925.
(2) Precorrin 2 => Sirohydrochlorin. Precorrin 2 + NAD+ <=> Sirohydrochlorin + NADH + H+ (R03947, EC 1.3.1.76). Catalysed by uroporphyrin-III C-methyltransferase / precorrin-2 dehydrogenase / sirohydrochlorin ferrochelatase: TQ38_015165.
(3) Sirohydrochlorin => Cobalt-sirohydrochlorin. Reaction R05807.
(4) Cobalt-sirohydrochlorin => Cobalt-factor III. Cobalt-sirohydrochlorin + S-Adenosyl-L-methionine <=> Cobalt-factor III + S-Adenosyl-L-homocysteine (R05808, EC 2.1.1.151). Catalysed by precorrin-2/cobalt-factor-2 C20-methyltransferase: cobI.
(5) Cobalt-factor III => Cobalt-precorrin 4. S-Adenosyl-L-methionine + Cobalt-factor III + Reduced acceptor <=> S-Adenosyl-L-homocysteine + Cobalt-precorrin 4 + Acceptor (R11580, EC 2.1.1.272). Catalysed by precorrin-3B C17-methyltransferase / cobalt-factor III methyltransferase: cobJ.
(6) Cobalt-precorrin 4 => Cobalt-precorrin 5A. Cobalt-precorrin 4 + S-Adenosyl-L-methionine <=> Cobalt-precorrin 5A + S-Adenosyl-L-homocysteine (R05810, EC 2.1.1.271). Catalysed by precorrin-4/cobalt-precorrin-4 C11-methyltransferase: cobM.
(7) Cobalt-precorrin 5A => Cobalt-precorrin 5B. Cobalt-precorrin 5A + H2O <=> Cobalt-precorrin 5B + Acetaldehyde (R07772, EC 3.7.1.12). Catalysed by cobalt-precorrin 5A hydrolase: TQ38_023180.
(8) Cobalt-precorrin 5B => Cobalt-precorrin 6. Reaction R07773.
(9) Cobalt-precorrin 6 => Cobalt-dihydro-precorrin 6. Cobalt-precorrin 6 + NADH + H+ <=> Cobalt-dihydro-precorrin 6 + NAD+ (R05812, EC 1.3.1.106). Catalysed by precorrin-6A/cobalt-precorrin-6A reductase: TQ38_023170.
(10) Cobalt-dihydro-precorrin 6 => Cobalt-precorrin 7. Cobalt-dihydro-precorrin 6 + S-Adenosyl-L-methionine <=> Cobalt-precorrin 7 + S-Adenosyl-L-homocysteine + CO2 (R07774, EC 2.1.1.196). Catalysed by precorrin-6B C5,15-methyltransferase / cobalt-precorrin-6B C5,C15-methyltransferase: TQ38_023175.
(11) Cobalt-precorrin 7 => Cobalt-precorrin 8. Cobalt-precorrin 7 + S-Adenosyl-L-methionine <=> Cobalt-precorrin 8 + S-Adenosyl-L-homocysteine (R07775, EC 2.1.1.289). Catalysed by precorrin-6B C5,15-methyltransferase / cobalt-precorrin-6B C5,C15-methyltransferase: TQ38_023175.
(12) Cobalt-precorrin 8 <=> Cobyrinate (R05814, EC 5.4.99.60). Catalysed by precorrin-8X/cobalt-precorrin-8 methylmutase: TQ38_023155.
(13) Cobyrinate => Cob(II)yrinate a,c diamide. Cobyrinate + 2 L-Glutamine + 2 ATP + 2 H2O <=> Cob(II)yrinate a,c diamide + 2 L-Glutamate + 2 ADP + 2 Orthophosphate (R05815, EC 6.3.5.11). Catalysed by cobyrinic acid a,c-diamide synthase: TQ38_000200.

Heme biosynthesis, plants and bacteria, glutamate => heme (module M00121, partly present):
(1) L-Glutamate => L-Glutamyl-tRNA(Glu). tRNA(Glu) + L-Glutamate + ATP <=> L-Glutamyl-tRNA(Glu) + Diphosphate + AMP (R05578, EC 6.1.1.17). Catalysed by glutamyl-tRNA synthetase: TQ38_008350, TQ38_015655.
(2) L-Glutamyl-tRNA(Glu) => (S)-4-Amino-5-oxopentanoate. Reaction R04109.
(3) (S)-4-Amino-5-oxopentanoate => 5-Aminolevulinate. Reaction R02272.
(4) 5-Aminolevulinate => Porphobilinogen. 2 5-Aminolevulinate <=> Porphobilinogen + 2 H2O (R00036, EC 4.2.1.24). Catalysed by porphobilinogen synthase: TQ38_000510.
(5) Porphobilinogen => Hydroxymethylbilane. 4 Porphobilinogen + H2O <=> Hydroxymethylbilane + 4 Ammonia (R00084, EC 2.5.1.61). Catalysed by hydroxymethylbilane synthase: TQ38_003725.
(6) Hydroxymethylbilane => Uroporphyrinogen III. Hydroxymethylbilane <=> Uroporphyrinogen III + H2O (R03165, EC 4.2.1.75). Catalysed by uroporphyrinogen-III synthase: TQ38_003720.
(7) Uroporphyrinogen III => Coproporphyrinogen III. Uroporphyrinogen III <=> Coproporphyrinogen III + 4 CO2 (R03197, EC 4.1.1.37). Catalysed by uroporphyrinogen decarboxylase: TQ38_000625.
(8) Coproporphyrinogen III => Protoporphyrinogen IX. Coproporphyrinogen III + Oxygen <=> Protoporphyrinogen IX + 2 CO2 + 2 H2O (R03220, EC 1.3.3.3). Catalysed by coproporphyrinogen III oxidase: TQ38_014315. Alternatively: Coproporphyrinogen III + 2 S-Adenosyl-L-methionine <=> Protoporphyrinogen IX + 2 CO2 + 2 L-Methionine + 2 5'-Deoxyadenosine (R06895, EC 1.3.98.3). Catalysed by oxygen-independent coproporphyrinogen III oxidase: hemN (TQ38_000030).
(9) Protoporphyrinogen IX => Protoporphyrin. Protoporphyrinogen IX + 3 Acceptor <=> Protoporphyrin + 3 Reduced acceptor (R12605, EC 1.3.99.-). Catalysed by protoporphyrinogen IX oxidase: TQ38_000620.
(10) Protoporphyrin => Heme. Protoporphyrin + Fe2+ <=> Heme + 2 H+ (R00310, EC 4.98.1.1). Catalysed by protoporphyrin/coproporphyrin ferrochelatase: TQ38_003535.

Riboflavin biosynthesis, plants and bacteria, GTP => riboflavin/FMN/FAD (module M00125, partly present):
(1) GTP => 2,5-Diamino-6-(5-phospho-D-ribosylamino)pyrimidin-4(3H)-one. GTP + 4 H2O <=> Formate + 2,5-Diamino-6-(5-phospho-D-ribosylamino)pyrimidin-4(3H)-one + 2 Orthophosphate (R00425, EC 3.5.4.25). Catalysed by GTP cyclohydrolase II: ribA (TQ38_003430); 3,4-dihydroxy 2-butanone 4-phosphate synthase / GTP cyclohydrolase II: ribB (TQ38_005275), ribB (TQ38_009980).
